A KEGG organism pathway
Organism: Arthrobacter sp. QXT-31 (Prokaryotes > Bacteria > Actinomycetota > Arthrobacter) (part 1 of 8)
Genes are placed on KEGG's reference pathway by orthology. The organism may not use every step.

## Reaction sequence 1 (genes listed for only part of it)
Step 1: GTP <=> Formamidopyrimidine nucleoside triphosphate. GTP + H2O <=> Formamidopyrimidine nucleoside triphosphate (R00428, EC 3.5.4.16). Catalysed by GTP cyclohydrolase IA: BWQ92_08835.
Step 2: Formamidopyrimidine nucleoside triphosphate <=> 2,5-Diaminopyrimidine nucleoside triphosphate. Formamidopyrimidine nucleoside triphosphate + H2O <=> 2,5-Diaminopyrimidine nucleoside triphosphate + Formate (R05046, EC 3.5.4.16). Catalysed by GTP cyclohydrolase IA: BWQ92_08835.
Step 3: 2,5-Diaminopyrimidine nucleoside triphosphate <=> 2,5-Diamino-6-(5'-triphosphoryl-3',4'-trihydroxy-2'-oxopentyl)-amino-4-oxopyrimidine (R05048, EC 3.5.4.16). Catalysed by GTP cyclohydrolase IA: BWQ92_08835.
Step 4: 2,5-Diamino-6-(5'-triphosphoryl-3',4'-trihydroxy-2'-oxopentyl)-amino-4-oxopyrimidine <=> 7,8-Dihydroneopterin 3'-triphosphate. 7,8-Dihydroneopterin 3'-triphosphate + H2O <=> 2,5-Diamino-6-(5'-triphosphoryl-3',4'-trihydroxy-2'-oxopentyl)-amino-4-oxopyrimidine (R04639, EC 3.5.4.16). Catalysed by GTP cyclohydrolase IA: BWQ92_08835.
Step 5: 7,8-Dihydroneopterin 3'-triphosphate <=> Dihydroneopterin phosphate. Reaction R04638. No gene is listed for this step.
Step 6: Dihydroneopterin phosphate <=> 7,8-Dihydroneopterin. Reaction R04621. No gene is listed for this step.
Alternative to steps 5-6: 7,8-Dihydroneopterin 3'-triphosphate <=> 7,8-Dihydroneopterin. 7,8-Dihydroneopterin 3'-triphosphate + 3 H2O <=> 7,8-Dihydroneopterin + 3 Orthophosphate (R04620, EC 3.1.3.1). Catalysed by alkaline phosphatase D: BWQ92_04490.
Step 7: 7,8-Dihydroneopterin <=> 6-(Hydroxymethyl)-7,8-dihydropterin. 7,8-Dihydroneopterin <=> Glycolaldehyde + 6-(Hydroxymethyl)-7,8-dihydropterin (R03504, EC 4.1.2.25). Catalysed by 7,8-dihydroneopterin aldolase/epimerase/oxygenase: BWQ92_08825.
Step 8: 6-(Hydroxymethyl)-7,8-dihydropterin <=> 6-Hydroxymethyl-7,8-dihydropterin diphosphate. ATP + 6-(Hydroxymethyl)-7,8-dihydropterin <=> AMP + 6-Hydroxymethyl-7,8-dihydropterin diphosphate (R03503, EC 2.7.6.3). Catalysed by 2-amino-4-hydroxy-6-hydroxymethyldihydropteridine diphosphokinase: BWQ92_08820.
Step 9: From the product of step 7: 6-(Hydroxymethyl)-7,8-dihydropterin <=> Dihydropteroate. 6-(Hydroxymethyl)-7,8-dihydropterin + 4-Aminobenzoate <=> Dihydropteroate + H2O (R03066, EC 2.5.1.15). Catalysed by dihydropteroate synthase: BWQ92_08830.
Step 10: From the product of step 8: 6-Hydroxymethyl-7,8-dihydropterin diphosphate <=> Dihydropteroate. 6-Hydroxymethyl-7,8-dihydropterin diphosphate + 4-Aminobenzoate <=> Diphosphate + Dihydropteroate (R03067, EC 2.5.1.15). Catalysed by dihydropteroate synthase: BWQ92_08830.
Step 11: Dihydropteroate <=> Dihydrofolate. ATP + Dihydropteroate + L-Glutamate <=> ADP + Orthophosphate + Dihydrofolate (R02237, EC 6.3.2.12, 6.3.2.17). Catalysed by dihydrofolate synthase / folylpolyglutamate synthase: BWQ92_19895.
Step 12: Dihydrofolate <=> Tetrahydrofolate. Tetrahydrofolate + NAD+ <=> Dihydrofolate + NADH + H+ (R00936, EC 1.5.1.3). Catalysed by dihydrofolate reductase: BWQ92_16315. Alternatively: Tetrahydrofolate + NADP+ <=> Dihydrofolate + NADPH + H+ (R00939, EC 1.5.1.3). Catalysed by dihydrofolate reductase: BWQ92_16315.

## Reaction sequence 2
Step 1: beta-D-Glucose 6-phosphate <=> D-Glucono-1,5-lactone 6-phosphate. beta-D-Glucose 6-phosphate + NADP+ <=> D-Glucono-1,5-lactone 6-phosphate + NADPH + H+ (R02736, EC 1.1.1.363, 1.1.1.49). Catalysed by glucose-6-phosphate 1-dehydrogenase: BWQ92_09765, BWQ92_19075. Alternatively: beta-D-Glucose 6-phosphate + NAD+ <=> D-Glucono-1,5-lactone 6-phosphate + NADH + H+ (R10907, EC 1.1.1.363). Catalysed by glucose-6-phosphate 1-dehydrogenase: BWQ92_09765, BWQ92_19075.
Step 2: D-Glucono-1,5-lactone 6-phosphate <=> 6-Phospho-D-gluconate. D-Glucono-1,5-lactone 6-phosphate + H2O <=> 6-Phospho-D-gluconate (R02035, EC 3.1.1.31). Catalysed by 6-phosphogluconolactonase: BWQ92_21825.
Step 3: 6-Phospho-D-gluconate <=> D-Ribulose 5-phosphate. 6-Phospho-D-gluconate + NADP+ <=> D-Ribulose 5-phosphate + CO2 + NADPH + H+ (R01528, EC 1.1.1.44). Catalysed by 6-phosphogluconate dehydrogenase: BWQ92_10360, BWQ92_19640. Alternatively: 6-Phospho-D-gluconate + NAD+ <=> D-Ribulose 5-phosphate + CO2 + NADH + H+ (R10221, EC 1.1.1.343). Catalysed by 6-phosphogluconate dehydrogenase: BWQ92_10360, BWQ92_19640.
Step 4: D-Ribulose 5-phosphate <=> D-Xylulose 5-phosphate (R01529, EC 5.1.3.1). Catalysed by ribulose-phosphate 3-epimerase: BWQ92_01565, BWQ92_09705.
Step 5: From the product of step 3: D-Ribulose 5-phosphate <=> D-Ribose 5-phosphate. D-Ribose 5-phosphate <=> D-Ribulose 5-phosphate (R01056, EC 5.3.1.6). Catalysed by ribose 5-phosphate isomerase B: BWQ92_05655, BWQ92_06615, BWQ92_09690, BWQ92_09700, BWQ92_11390, BWQ92_12025, BWQ92_14550, BWQ92_19820.
Step 6: D-Ribose 5-phosphate + D-Xylulose 5-phosphate <=> Sedoheptulose 7-phosphate + D-Glyceraldehyde 3-phosphate. Sedoheptulose 7-phosphate + D-Glyceraldehyde 3-phosphate <=> D-Ribose 5-phosphate + D-Xylulose 5-phosphate (R01641, EC 2.2.1.1). Catalysed by transketolase: BWQ92_09715, BWQ92_11360, BWQ92_11365, BWQ92_21800.
Step 7: Sedoheptulose 7-phosphate + D-Glyceraldehyde 3-phosphate <=> D-Erythrose 4-phosphate + D-Fructose 6-phosphate (R08575, EC 2.2.1.2). Catalysed by transaldolase: BWQ92_09710, BWQ92_21805.
Step 8: D-Erythrose 4-phosphate + D-Xylulose 5-phosphate <=> D-Fructose 6-phosphate + D-Glyceraldehyde 3-phosphate. D-Fructose 6-phosphate + D-Glyceraldehyde 3-phosphate <=> D-Erythrose 4-phosphate + D-Xylulose 5-phosphate (R01067, EC 2.2.1.1). Catalysed by transketolase: BWQ92_09715, BWQ92_11360, BWQ92_11365, BWQ92_21800.
Step 9: D-Fructose 6-phosphate <=> alpha-D-Glucose 6-phosphate. alpha-D-Glucose 6-phosphate <=> D-Fructose 6-phosphate (R13199, EC 5.3.1.9). Catalysed by glucose-6-phosphate isomerase: BWQ92_21810.
Step 10: alpha-D-Glucose 6-phosphate <=> beta-D-Glucose 6-phosphate (R02739, EC 5.3.1.9). Catalysed by glucose-6-phosphate isomerase: BWQ92_21810.

## Reaction sequence 3
Step 1: Acetyl-CoA + Oxaloacetate <=> Citrate. Citrate + CoA <=> Acetyl-CoA + H2O + Oxaloacetate (R00351, EC 2.3.3.1, 2.3.3.5). Catalysed by citrate synthase: BWQ92_17340; 2-methylcitrate synthase: BWQ92_00090, BWQ92_02395.
Step 2: Citrate <=> Isocitrate. Citrate <=> cis-Aconitate + H2O (R01325, EC 4.2.1.3). Catalysed by aconitate hydratase A / 2-methylisocitrate dehydratase: acnA (BWQ92_01740), BWQ92_06570. Then: Isocitrate <=> cis-Aconitate + H2O (R01900, EC 4.2.1.3). Catalysed by aconitate hydratase A / 2-methylisocitrate dehydratase: acnA, BWQ92_06570. Alternatively: Citrate <=> Isocitrate (R01324, EC 4.2.1.3). Catalysed by aconitate hydratase A / 2-methylisocitrate dehydratase: acnA, BWQ92_06570.
Step 3: Isocitrate <=> 2-Oxoglutarate. Isocitrate + NADP+ <=> Oxalosuccinate + NADPH + H+ (R01899, EC 1.1.1.42). Catalysed by isocitrate dehydrogenase: BWQ92_04310, BWQ92_06565. Then: Oxalosuccinate <=> 2-Oxoglutarate + CO2 (R00268, EC 1.1.1.42). Catalysed by isocitrate dehydrogenase: BWQ92_04310, BWQ92_06565. Alternatively: Isocitrate + NADP+ <=> 2-Oxoglutarate + CO2 + NADPH + H+ (R00267, EC 1.1.1.42). Catalysed by isocitrate dehydrogenase: BWQ92_04310, BWQ92_06565.
Step 4: 2-Oxoglutarate + Enzyme N6-(lipoyl)lysine => [Dihydrolipoyllysine-residue succinyltransferase] S-succinyldihydrolipoyllysine. 2-Oxoglutarate + Thiamin diphosphate <=> 3-Carboxy-1-hydroxypropyl-ThPP + CO2 (R00621, EC 1.2.4.2). Catalysed by multifunctional 2-oxoglutarate metabolism enzyme: kgd (BWQ92_18295). Then: 3-Carboxy-1-hydroxypropyl-ThPP + Enzyme N6-(lipoyl)lysine <=> [Dihydrolipoyllysine-residue succinyltransferase] S-succinyldihydrolipoyllysine + Thiamin diphosphate (R03316, EC 1.2.4.2). Catalysed by multifunctional 2-oxoglutarate metabolism enzyme: kgd. Alternatively: 2-Oxoglutarate + Enzyme N6-(lipoyl)lysine <=> [Dihydrolipoyllysine-residue succinyltransferase] S-succinyldihydrolipoyllysine + CO2 (R01700, EC 1.2.4.2). Catalysed by multifunctional 2-oxoglutarate metabolism enzyme: kgd.
Step 5: [Dihydrolipoyllysine-residue succinyltransferase] S-succinyldihydrolipoyllysine => Succinyl-CoA + Enzyme N6-(dihydrolipoyl)lysine. Succinyl-CoA + Enzyme N6-(dihydrolipoyl)lysine <=> CoA + [Dihydrolipoyllysine-residue succinyltransferase] S-succinyldihydrolipoyllysine (R02570, EC 2.3.1.61). Catalysed by multifunctional 2-oxoglutarate metabolism enzyme: kgd.
Step 6: Enzyme N6-(dihydrolipoyl)lysine <=> Enzyme N6-(lipoyl)lysine. Enzyme N6-(dihydrolipoyl)lysine + NAD+ <=> Enzyme N6-(lipoyl)lysine + NADH + H+ (R07618, EC 1.8.1.4). Catalysed by dihydrolipoyl dehydrogenase: BWQ92_00945, BWQ92_01920.
Step 7: Succinyl-CoA <=> Succinate. ATP + Succinate + CoA <=> ADP + Orthophosphate + Succinyl-CoA (R00405, EC 6.2.1.5). Catalysed by succinyl-CoA synthetase alpha subunit: BWQ92_05910; succinyl-CoA synthetase beta subunit: BWQ92_05915.
Step 8: Succinate <=> Fumarate. Quinone + Succinate <=> Hydroquinone + Fumarate (R02164, EC 1.3.5.1). Catalysed by succinate dehydrogenase flavoprotein subunit: BWQ92_04125; succinate dehydrogenase iron-sulfur subunit: BWQ92_04130; succinate dehydrogenase cytochrome b subunit: BWQ92_04115; succinate dehydrogenase membrane anchor subunit: BWQ92_04120.
Step 9: Fumarate <=> (S)-Malate. (S)-Malate <=> Fumarate + H2O (R01082, EC 4.2.1.2). Catalysed by fumarate hydratase, class II: aspA (BWQ92_03900).
Step 10: (S)-Malate <=> Oxaloacetate. (S)-Malate + Quinone <=> Oxaloacetate + Hydroquinone (R00361, EC 1.1.5.4). Catalysed by malate dehydrogenase (quinone): BWQ92_18760.

## Reaction sequence 4
Step 1: Pyruvate <=> (S)-2-Acetolactate. (S)-2-Acetolactate + CO2 <=> 2 Pyruvate (R00226, EC 2.2.1.6). Catalysed by acetolactate synthase I/II/III large subunit: BWQ92_05780, BWQ92_12965, BWQ92_18850; acetolactate synthase I/III small subunit: BWQ92_18855.
Step 2: (S)-2-Acetolactate <=> 3-Hydroxy-3-methyl-2-oxobutanoic acid (R05071, EC 1.1.1.86). Catalysed by ketol-acid reductoisomerase: BWQ92_18860.
Step 3: 3-Hydroxy-3-methyl-2-oxobutanoic acid => (R)-2,3-Dihydroxy-3-methylbutanoate. (R)-2,3-Dihydroxy-3-methylbutanoate + NADP+ <=> 3-Hydroxy-3-methyl-2-oxobutanoic acid + NADPH + H+ (R04440, EC 1.1.1.86). Catalysed by ketol-acid reductoisomerase: BWQ92_18860.
Alternative to steps 2-3: (S)-2-Acetolactate => (R)-2,3-Dihydroxy-3-methylbutanoate. (R)-2,3-Dihydroxy-3-methylbutanoate + NADP+ <=> (S)-2-Acetolactate + NADPH + H+ (R04439, EC 1.1.1.86). Catalysed by ketol-acid reductoisomerase: BWQ92_18860.
Step 4: (R)-2,3-Dihydroxy-3-methylbutanoate <=> 3-Methyl-2-oxobutanoic acid. (R)-2,3-Dihydroxy-3-methylbutanoate <=> 3-Methyl-2-oxobutanoic acid + H2O (R04441, EC 4.2.1.9). Catalysed by dihydroxy-acid dehydratase: BWQ92_09060, BWQ92_18845.
Step 5: 3-Methyl-2-oxobutanoic acid <=> L-Valine. L-Valine + 2-Oxoglutarate <=> 3-Methyl-2-oxobutanoic acid + L-Glutamate (R01214, EC 2.6.1.42). Catalysed by branched-chain amino acid aminotransferase: BWQ92_18900.
Step 6: New starting compound: 2-Oxobutanoate <=> (S)-2-Aceto-2-hydroxybutanoate. Pyruvate + 2-Oxobutanoate <=> (S)-2-Aceto-2-hydroxybutanoate + CO2 (R08648, EC 2.2.1.6). Catalysed by acetolactate synthase I/II/III large subunit: BWQ92_05780, BWQ92_12965, BWQ92_18850; acetolactate synthase I/III small subunit: BWQ92_18855.
Step 7: (S)-2-Aceto-2-hydroxybutanoate <=> (R)-3-Hydroxy-3-methyl-2-oxopentanoate (R05069, EC 1.1.1.86). Catalysed by ketol-acid reductoisomerase: BWQ92_18860.
Step 8: (R)-3-Hydroxy-3-methyl-2-oxopentanoate => (R)-2,3-Dihydroxy-3-methylpentanoate. (R)-2,3-Dihydroxy-3-methylpentanoate + NADP+ <=> (R)-3-Hydroxy-3-methyl-2-oxopentanoate + NADPH + H+ (R05068, EC 1.1.1.86). Catalysed by ketol-acid reductoisomerase: BWQ92_18860.
Step 9: (R)-2,3-Dihydroxy-3-methylpentanoate <=> (S)-3-Methyl-2-oxopentanoic acid. (R)-2,3-Dihydroxy-3-methylpentanoate <=> (S)-3-Methyl-2-oxopentanoic acid + H2O (R05070, EC 4.2.1.9). Catalysed by dihydroxy-acid dehydratase: BWQ92_09060, BWQ92_18845.
Step 10: (S)-3-Methyl-2-oxopentanoic acid <=> L-Isoleucine. L-Isoleucine + 2-Oxoglutarate <=> (S)-3-Methyl-2-oxopentanoic acid + L-Glutamate (R02199, EC 2.6.1.42). Catalysed by branched-chain amino acid aminotransferase: BWQ92_18900.

## Reaction sequence 5
Step 1: 5-Phospho-alpha-D-ribose 1-diphosphate + L-Glutamine <=> 5-Phosphoribosylamine. 5-Phosphoribosylamine + Diphosphate + L-Glutamate <=> L-Glutamine + 5-Phospho-alpha-D-ribose 1-diphosphate + H2O (R01072, EC 2.4.2.14). Catalysed by amidophosphoribosyltransferase: BWQ92_12300.
Step 2: 5-Phosphoribosylamine <=> 5'-Phosphoribosylglycinamide. ATP + 5-Phosphoribosylamine + Glycine <=> ADP + Orthophosphate + 5'-Phosphoribosylglycinamide (R04144, EC 6.3.4.13). Catalysed by phosphoribosylamine---glycine ligase: BWQ92_13990.
Step 3: 5'-Phosphoribosylglycinamide <=> 5'-Phosphoribosyl-N-formylglycinamide. 10-Formyltetrahydrofolate + 5'-Phosphoribosylglycinamide <=> Tetrahydrofolate + 5'-Phosphoribosyl-N-formylglycinamide (R04325, EC 2.1.2.2). Catalysed by phosphoribosylglycinamide formyltransferase 1: BWQ92_04340.
Step 4: 5'-Phosphoribosyl-N-formylglycinamide <=> 2-(Formamido)-N1-(5'-phosphoribosyl)acetamidine. ATP + 5'-Phosphoribosyl-N-formylglycinamide + L-Glutamine + H2O <=> ADP + Orthophosphate + 2-(Formamido)-N1-(5'-phosphoribosyl)acetamidine + L-Glutamate (R04463, EC 6.3.5.3). Catalysed by phosphoribosylformylglycinamidine synthase subunit PurS: BWQ92_07550; phosphoribosylformylglycinamidine synthase subunit PurQ / glutaminase: BWQ92_07555; phosphoribosylformylglycinamidine synthase subunit PurL: BWQ92_07560.
Step 5: 2-(Formamido)-N1-(5'-phosphoribosyl)acetamidine <=> Aminoimidazole ribotide. ATP + 2-(Formamido)-N1-(5'-phosphoribosyl)acetamidine <=> ADP + Orthophosphate + Aminoimidazole ribotide (R04208, EC 6.3.3.1). Catalysed by phosphoribosylformylglycinamidine cyclo-ligase: BWQ92_12295.
Step 6: Aminoimidazole ribotide <=> 5-Carboxyamino-1-(5-phospho-D-ribosyl)imidazole. ATP + Aminoimidazole ribotide + HCO3- <=> ADP + Orthophosphate + 5-Carboxyamino-1-(5-phospho-D-ribosyl)imidazole (R07404, EC 6.3.4.18). Catalysed by 5-(carboxyamino)imidazole ribonucleotide synthase: BWQ92_03840.
Step 7: 5-Carboxyamino-1-(5-phospho-D-ribosyl)imidazole <=> 1-(5-Phospho-D-ribosyl)-5-amino-4-imidazolecarboxylate (R07405, EC 5.4.99.18). Catalysed by 5-(carboxyamino)imidazole ribonucleotide mutase: BWQ92_03845.
Step 8: 1-(5-Phospho-D-ribosyl)-5-amino-4-imidazolecarboxylate <=> 1-(5'-Phosphoribosyl)-5-amino-4-(N-succinocarboxamide)-imidazole. ATP + 1-(5-Phospho-D-ribosyl)-5-amino-4-imidazolecarboxylate + L-Aspartate <=> ADP + Orthophosphate + 1-(5'-Phosphoribosyl)-5-amino-4-(N-succinocarboxamide)-imidazole (R04591, EC 6.3.2.6). Catalysed by phosphoribosylaminoimidazole-succinocarboxamide synthase: BWQ92_13995.
Step 9: 1-(5'-Phosphoribosyl)-5-amino-4-(N-succinocarboxamide)-imidazole <=> 1-(5'-Phosphoribosyl)-5-amino-4-imidazolecarboxamide. 1-(5'-Phosphoribosyl)-5-amino-4-(N-succinocarboxamide)-imidazole <=> Fumarate + 1-(5'-Phosphoribosyl)-5-amino-4-imidazolecarboxamide (R04559, EC 4.3.2.2). Catalysed by adenylosuccinate lyase: BWQ92_11000.
Step 10: 1-(5'-Phosphoribosyl)-5-amino-4-imidazolecarboxamide <=> 1-(5'-Phosphoribosyl)-5-formamido-4-imidazolecarboxamide. 10-Formyltetrahydrofolate + 1-(5'-Phosphoribosyl)-5-amino-4-imidazolecarboxamide <=> Tetrahydrofolate + 1-(5'-Phosphoribosyl)-5-formamido-4-imidazolecarboxamide (R04560, EC 2.1.2.3). Catalysed by phosphoribosylaminoimidazolecarboxamide formyltransferase / IMP cyclohydrolase: BWQ92_04320.
Step 11: 1-(5'-Phosphoribosyl)-5-formamido-4-imidazolecarboxamide <=> IMP. IMP + H2O <=> 1-(5'-Phosphoribosyl)-5-formamido-4-imidazolecarboxamide (R01127, EC 3.5.4.10). Catalysed by phosphoribosylaminoimidazolecarboxamide formyltransferase / IMP cyclohydrolase: BWQ92_04320.

## Reaction sequence 6
Step 1: 5-Phospho-alpha-D-ribose 1-diphosphate <=> 1-(5-Phospho-D-ribosyl)-ATP. 1-(5-Phospho-D-ribosyl)-ATP + Diphosphate <=> ATP + 5-Phospho-alpha-D-ribose 1-diphosphate (R01071, EC 2.4.2.17). Catalysed by ATP phosphoribosyltransferase: BWQ92_01525.
Step 2: 1-(5-Phospho-D-ribosyl)-ATP <=> Phosphoribosyl-AMP. 1-(5-Phospho-D-ribosyl)-ATP + H2O <=> Phosphoribosyl-AMP + Diphosphate (R04035, EC 3.6.1.31). Catalysed by phosphoribosyl-ATP pyrophosphohydrolase: BWQ92_01530.
Step 3: Phosphoribosyl-AMP <=> 5-(5-Phospho-D-ribosylaminoformimino)-1-(5-phosphoribosyl)-imidazole-4-carboxamide. Phosphoribosyl-AMP + H2O <=> 5-(5-Phospho-D-ribosylaminoformimino)-1-(5-phosphoribosyl)-imidazole-4-carboxamide (R04037, EC 3.5.4.19). Catalysed by phosphoribosyl-AMP cyclohydrolase: BWQ92_01505.
Step 4: 5-(5-Phospho-D-ribosylaminoformimino)-1-(5-phosphoribosyl)-imidazole-4-carboxamide <=> N-(5'-Phospho-D-1'-ribulosylformimino)-5-amino-1-(5''-phospho-D-ribosyl)-4-imidazolecarboxamide (R04640, EC 5.3.1.16). Catalysed by phosphoribosyl isomerase A: BWQ92_02645.
Step 5: N-(5'-Phospho-D-1'-ribulosylformimino)-5-amino-1-(5''-phospho-D-ribosyl)-4-imidazolecarboxamide <=> D-erythro-1-(Imidazol-4-yl)glycerol 3-phosphate. N-(5'-Phospho-D-1'-ribulosylformimino)-5-amino-1-(5''-phospho-D-ribosyl)-4-imidazolecarboxamide + L-Glutamine <=> D-erythro-1-(Imidazol-4-yl)glycerol 3-phosphate + 1-(5'-Phosphoribosyl)-5-amino-4-imidazolecarboxamide + L-Glutamate (R04558, EC 4.3.2.10). Catalysed by imidazole glycerol-phosphate synthase subunit HisF: BWQ92_01520; imidazole glycerol-phosphate synthase subunit HisH: BWQ92_02650.
Step 6: D-erythro-1-(Imidazol-4-yl)glycerol 3-phosphate <=> 3-(Imidazol-4-yl)-2-oxopropyl phosphate. D-erythro-1-(Imidazol-4-yl)glycerol 3-phosphate <=> 3-(Imidazol-4-yl)-2-oxopropyl phosphate + H2O (R03457, EC 4.2.1.19). Catalysed by imidazoleglycerol-phosphate dehydratase: BWQ92_02655.
Step 7: 3-(Imidazol-4-yl)-2-oxopropyl phosphate <=> L-Histidinol phosphate. L-Histidinol phosphate + 2-Oxoglutarate <=> 3-(Imidazol-4-yl)-2-oxopropyl phosphate + L-Glutamate (R03243, EC 2.6.1.9). Catalysed by histidinol-phosphate aminotransferase: BWQ92_02660, BWQ92_11020, BWQ92_12970.
Step 8: L-Histidinol phosphate <=> L-Histidinol. L-Histidinol phosphate + H2O <=> L-Histidinol + Orthophosphate (R03013, EC 3.1.3.15). Catalysed by histidinol-phosphatase: BWQ92_18250.
Step 9: L-Histidinol <=> L-Histidinal. L-Histidinol + NAD+ <=> L-Histidinal + NADH + H+ (R03012, EC 1.1.1.23). Catalysed by histidinol dehydrogenase: BWQ92_02080.
Step 10: L-Histidinal <=> L-Histidine. L-Histidinal + H2O + NAD+ <=> L-Histidine + NADH + H+ (R01163, EC 1.1.1.23). Catalysed by histidinol dehydrogenase: BWQ92_02080.

## Reaction sequence 7
Step 1: L-Aspartate <=> 4-Phospho-L-aspartate. ATP + L-Aspartate <=> ADP + 4-Phospho-L-aspartate (R00480, EC 2.7.2.4). Catalysed by aspartate kinase: BWQ92_07505.
Step 2: 4-Phospho-L-aspartate <=> L-Aspartate 4-semialdehyde. L-Aspartate 4-semialdehyde + Orthophosphate + NADP+ <=> 4-Phospho-L-aspartate + NADPH + H+ (R02291, EC 1.2.1.11). Catalysed by aspartate-semialdehyde dehydrogenase: BWQ92_16290.
Step 3: L-Aspartate 4-semialdehyde <=> (2S,4S)-4-Hydroxy-2,3,4,5-tetrahydrodipicolinate. L-Aspartate 4-semialdehyde + Pyruvate <=> (2S,4S)-4-Hydroxy-2,3,4,5-tetrahydrodipicolinate + H2O (R10147, EC 4.3.3.7). Catalysed by 4-hydroxy-tetrahydrodipicolinate synthase: BWQ92_02755, BWQ92_06250, BWQ92_10900, BWQ92_15015.
Step 4: (2S,4S)-4-Hydroxy-2,3,4,5-tetrahydrodipicolinate <=> 2,3,4,5-Tetrahydrodipicolinate. 2,3,4,5-Tetrahydrodipicolinate + NAD+ + H2O <=> (2S,4S)-4-Hydroxy-2,3,4,5-tetrahydrodipicolinate + NADH + H+ (R04198, EC 1.17.1.8). Catalysed by 4-hydroxy-tetrahydrodipicolinate reductase: BWQ92_02775. Alternatively: 2,3,4,5-Tetrahydrodipicolinate + NADP+ + H2O <=> (2S,4S)-4-Hydroxy-2,3,4,5-tetrahydrodipicolinate + NADPH + H+ (R04199, EC 1.17.1.8). Catalysed by 4-hydroxy-tetrahydrodipicolinate reductase: BWQ92_02775.
Step 5: 2,3,4,5-Tetrahydrodipicolinate <=> N-Succinyl-2-L-amino-6-oxoheptanedioate. Succinyl-CoA + 2,3,4,5-Tetrahydrodipicolinate + H2O <=> CoA + N-Succinyl-2-L-amino-6-oxoheptanedioate (R04365, EC 2.3.1.117). Catalysed by 2,3,4,5-tetrahydropyridine-2,6-dicarboxylate N-succinyltransferase: BWQ92_17360.
Step 6: N-Succinyl-2-L-amino-6-oxoheptanedioate <=> N-Succinyl-LL-2,6-diaminoheptanedioate. N-Succinyl-LL-2,6-diaminoheptanedioate + 2-Oxoglutarate <=> N-Succinyl-2-L-amino-6-oxoheptanedioate + L-Glutamate (R04475, EC 2.6.1.17). Catalysed by acetylornithine/N-succinyldiaminopimelate aminotransferase: argD (BWQ92_02530); N-succinyldiaminopimelate aminotransferase: BWQ92_19020.
Step 7: N-Succinyl-LL-2,6-diaminoheptanedioate <=> LL-2,6-Diaminoheptanedioate. N-Succinyl-LL-2,6-diaminoheptanedioate + H2O <=> Succinate + LL-2,6-Diaminoheptanedioate (R02734, EC 3.5.1.18). Catalysed by succinyl-diaminopimelate desuccinylase: BWQ92_17365.
Step 8: LL-2,6-Diaminoheptanedioate <=> meso-2,6-Diaminoheptanedioate (R02735, EC 5.1.1.7). Catalysed by diaminopimelate epimerase: BWQ92_02690.
Step 9: meso-2,6-Diaminoheptanedioate <=> L-Lysine. meso-2,6-Diaminoheptanedioate <=> L-Lysine + CO2 (R00451, EC 4.1.1.20). Catalysed by diaminopimelate decarboxylase: BWQ92_18410.

## Reaction sequence 8
Step 1: D-Glyceraldehyde 3-phosphate + Pyruvate <=> 1-Deoxy-D-xylulose 5-phosphate. Pyruvate + D-Glyceraldehyde 3-phosphate <=> 1-Deoxy-D-xylulose 5-phosphate + CO2 (R05636, EC 2.2.1.7). Catalysed by 1-deoxy-D-xylulose-5-phosphate synthase: BWQ92_01735.
Step 2: 1-Deoxy-D-xylulose 5-phosphate <=> 2-C-Methyl-D-erythritol 4-phosphate. 2-C-Methyl-D-erythritol 4-phosphate + NADP+ <=> 1-Deoxy-D-xylulose 5-phosphate + NADPH + H+ (R05688, EC 1.1.1.267). Catalysed by 1-deoxy-D-xylulose-5-phosphate reductoisomerase: BWQ92_02990.
Step 3: 2-C-Methyl-D-erythritol 4-phosphate <=> 4-(Cytidine 5'-diphospho)-2-C-methyl-D-erythritol. 2-C-Methyl-D-erythritol 4-phosphate + CTP <=> 4-(Cytidine 5'-diphospho)-2-C-methyl-D-erythritol + Diphosphate (R05633, EC 2.7.7.60). Catalysed by 2-C-methyl-D-erythritol 4-phosphate cytidylyltransferase: BWQ92_06750.
Step 4: 4-(Cytidine 5'-diphospho)-2-C-methyl-D-erythritol <=> 2-Phospho-4-(cytidine 5'-diphospho)-2-C-methyl-D-erythritol. 4-(Cytidine 5'-diphospho)-2-C-methyl-D-erythritol + ATP <=> 2-Phospho-4-(cytidine 5'-diphospho)-2-C-methyl-D-erythritol + ADP (R05634, EC 2.7.1.148). Catalysed by 4-diphosphocytidyl-2-C-methyl-D-erythritol kinase: BWQ92_03705.
Step 5: 2-Phospho-4-(cytidine 5'-diphospho)-2-C-methyl-D-erythritol <=> 2-C-Methyl-D-erythritol 2,4-cyclodiphosphate. 2-Phospho-4-(cytidine 5'-diphospho)-2-C-methyl-D-erythritol <=> 2-C-Methyl-D-erythritol 2,4-cyclodiphosphate + CMP (R05637, EC 4.6.1.12). Catalysed by 2-C-methyl-D-erythritol 2,4-cyclodiphosphate synthase: BWQ92_06745.
Step 6: 2-C-Methyl-D-erythritol 2,4-cyclodiphosphate <=> 1-Hydroxy-2-methyl-2-butenyl 4-diphosphate. 2-C-Methyl-D-erythritol 2,4-cyclodiphosphate + 2 Reduced ferredoxin <=> 1-Hydroxy-2-methyl-2-butenyl 4-diphosphate + H2O + 2 Oxidized ferredoxin (R08689, EC 1.17.7.1). Catalysed by (E)-4-hydroxy-3-methylbut-2-enyl-diphosphate synthase: BWQ92_02965. Alternatively: 1-Hydroxy-2-methyl-2-butenyl 4-diphosphate + H2O + Oxidized flavodoxin <=> 2-C-Methyl-D-erythritol 2,4-cyclodiphosphate + Reduced flavodoxin (R10859, EC 1.17.7.3). Catalysed by (E)-4-hydroxy-3-methylbut-2-enyl-diphosphate synthase: BWQ92_02965.
Step 7: 1-Hydroxy-2-methyl-2-butenyl 4-diphosphate <=> Isopentenyl diphosphate. 1-Hydroxy-2-methyl-2-butenyl 4-diphosphate + 2 Reduced ferredoxin + 2 H+ <=> Isopentenyl diphosphate + 2 Oxidized ferredoxin + H2O (R05884, EC 1.17.7.4). Catalysed by 4-hydroxy-3-methylbut-2-en-1-yl diphosphate reductase: BWQ92_17215.
Step 8: Isopentenyl diphosphate <=> Dimethylallyl diphosphate (R01123, EC 5.3.3.2). Catalysed by isopentenyl-diphosphate Delta-isomerase: BWQ92_07330.

## Reaction sequence 9
Step 1: ADP <=> dADP. dADP + Thioredoxin disulfide + H2O <=> Thioredoxin + ADP (R02017, EC 1.17.4.1). Catalysed by ribonucleoside-diphosphate reductase alpha chain: BWQ92_20045; ribonucleoside-diphosphate reductase beta chain: BWQ92_20050.
Step 2: dADP <=> dATP. ATP + dADP <=> ADP + dATP (R01137, EC 2.7.4.6). Catalysed by nucleoside-diphosphate kinase: BWQ92_19905.
Step 3: New starting compound: GDP <=> dGDP. dGDP + Thioredoxin disulfide + H2O <=> GDP + Thioredoxin (R02019, EC 1.17.4.1). Catalysed by ribonucleoside-diphosphate reductase alpha chain: BWQ92_20045; ribonucleoside-diphosphate reductase beta chain: BWQ92_20050.
Step 4: dGDP <=> dGTP. ATP + dGDP <=> ADP + dGTP (R01857, EC 2.7.4.6). Catalysed by nucleoside-diphosphate kinase: BWQ92_19905.
Step 5: New starting compound: CDP <=> dCDP. dCDP + Thioredoxin disulfide + H2O <=> Thioredoxin + CDP (R02024, EC 1.17.4.1). Catalysed by ribonucleoside-diphosphate reductase alpha chain: BWQ92_20045; ribonucleoside-diphosphate reductase beta chain: BWQ92_20050.
Step 6: dCDP <=> dCTP. ATP + dCDP <=> ADP + dCTP (R02326, EC 2.7.4.6). Catalysed by nucleoside-diphosphate kinase: BWQ92_19905.
Step 7: New starting compound: UDP <=> dUDP. dUDP + Thioredoxin disulfide + H2O <=> Thioredoxin + UDP (R02018, EC 1.17.4.1). Catalysed by ribonucleoside-diphosphate reductase alpha chain: BWQ92_20045; ribonucleoside-diphosphate reductase beta chain: BWQ92_20050.
Step 8: dUDP <=> dUTP. ATP + dUDP <=> ADP + dUTP (R02331, EC 2.7.4.6). Catalysed by nucleoside-diphosphate kinase: BWQ92_19905.

## Reaction sequence 10
Step 1: L-Glutamyl-tRNA(Glu) <=> (S)-4-Amino-5-oxopentanoate. L-Glutamyl-tRNA(Glu) + NADPH + H+ <=> (S)-4-Amino-5-oxopentanoate + tRNA(Glu) + NADP+ (R04109, EC 1.2.1.70). Catalysed by glutamyl-tRNA reductase: BWQ92_17530.
Step 2: (S)-4-Amino-5-oxopentanoate <=> 5-Aminolevulinate. 5-Aminolevulinate <=> (S)-4-Amino-5-oxopentanoate (R02272, EC 5.4.3.8). Catalysed by glutamate-1-semialdehyde 2,1-aminomutase: BWQ92_17585.
Step 3: 5-Aminolevulinate <=> Porphobilinogen. 2 5-Aminolevulinate <=> Porphobilinogen + 2 H2O (R00036, EC 4.2.1.24). Catalysed by porphobilinogen synthase: BWQ92_17575.
Step 4: Porphobilinogen <=> Hydroxymethylbilane. 4 Porphobilinogen + H2O <=> Hydroxymethylbilane + 4 Ammonia (R00084, EC 2.5.1.61). Catalysed by hydroxymethylbilane synthase: BWQ92_17565.
Step 5: Hydroxymethylbilane <=> Uroporphyrinogen III. Hydroxymethylbilane <=> Uroporphyrinogen III + H2O (R03165, EC 4.2.1.75). Catalysed by uroporphyrinogen-III synthase: BWQ92_03600, BWQ92_17570.
Step 6: Uroporphyrinogen III <=> Precorrin 2. 2 S-Adenosyl-L-methionine + Uroporphyrinogen III <=> 2 S-Adenosyl-L-homocysteine + Precorrin 2 (R03194, EC 2.1.1.107). Catalysed by uroporphyrin-III C-methyltransferase / precorrin-2 dehydrogenase / sirohydrochlorin ferrochelatase: BWQ92_15875; uroporphyrin-III C-methyltransferase: BWQ92_03595.
Step 7: Precorrin 2 <=> Sirohydrochlorin. Precorrin 2 + NAD+ <=> Sirohydrochlorin + NADH + H+ (R03947, EC 1.3.1.76). Catalysed by uroporphyrin-III C-methyltransferase / precorrin-2 dehydrogenase / sirohydrochlorin ferrochelatase: BWQ92_15875.
Step 8: Sirohydrochlorin <=> Siroheme. Siroheme + 2 H+ <=> Fe2+ + Sirohydrochlorin (R02864, EC 4.99.1.4). Catalysed by uroporphyrin-III C-methyltransferase / precorrin-2 dehydrogenase / sirohydrochlorin ferrochelatase: BWQ92_15875.

## Reaction sequence 11 (genes listed for only part of it)
Step 1: Oxaloacetate + Propanoyl-CoA <=> 2-Methylcitrate. 2-Methylcitrate + CoA <=> Propanoyl-CoA + Oxaloacetate + H2O (R00931, EC 2.3.3.5). Catalysed by 2-methylcitrate synthase: BWQ92_00090, BWQ92_02395.
Step 2: 2-Methylcitrate <=> 2-Methyl-trans-aconitate. Reaction R11263. No gene is listed for this step.
Step 3: 2-Methyl-trans-aconitate <=> (Z)-But-2-ene-1,2,3-tricarboxylate (R11264, EC 5.3.3.-). Catalysed by 2-methylaconitate isomerase: BWQ92_05255.
Alternative to steps 2-3: 2-Methylcitrate <=> (Z)-But-2-ene-1,2,3-tricarboxylate. 2-Methylcitrate <=> (Z)-But-2-ene-1,2,3-tricarboxylate + H2O (R04424, EC 4.2.1.79). Catalysed by 2-methylcitrate dehydratase: BWQ92_02385.

The pathway described above: Metabolic pathways - Arthrobacter sp. QXT-31
KEGG pathway arq01100
Class: Pathway map
